Riboflavin metabolism in an organism or community that the file does not name
Subsystem of SRR9205623.asm1 (Gibbons-Lab/2021_microbiome_course_data), a genome-scale metabolic model of an organism or community that the file does not name. It holds 3 reactions and 4 genes.
The model file names no subsystems; reactions are grouped by the subsystem or pathway that their identifiers have in BiGG, VMH, KEGG or MetaCyc, so a group may be only a fragment of its pathway.

1. Acid phosphatase (FMN) (ACP1_FMN), EC 3.1.3.102, 3.1.3.2
   FMN C17H19N4O9P + H2O => Phosphate + Riboflavin C17H20N4O6  (cytosol)
   Genes: k141_31_55 or k141_65_162
   Rhea 35587, 35588; KEGG R00548; MetaNetX MNXR95393

2. GTP cyclohydrolase II (GTPCII)
   GTP + 3 H2O => 2 5 Diamino 6 hydroxy 4 5 phosphoribosylamino pyrimidine + Formate + 2 H+ + Diphosphate  (cytosol)
   Genes: k141_46_144
   MetaNetX MNXR100454

3. Diaminohydroxyphosphoribosylaminopyrimidine deaminase (DHPPDA)
   2 5 Diamino 6 hydroxy 4 5 phosphoribosylamino pyrimidine + H2O + H+ => 5-Amino-6-(5'-phosphoribosylamino)uracil + Ammonium  (cytosol)
   Genes: k141_55_35
   MetaNetX MNXR97430

Genes: k141_31_55, k141_65_162, k141_55_35, k141_46_144